KBase model GCF_000018025.1, a genome-scale metabolic model of Shewanella sediminis HAW-EB3: subsystems with one or two reactions
The model file names no subsystems; reactions are grouped by the subsystem or pathway that their identifiers have in BiGG, VMH, KEGG or MetaCyc, so a group may be only a fragment of its pathway.

1. Isochorismate pyruvate-hydrolase, EC 3.3.2.1
   H2O + Isochorismate → Pyruvate + 2,3-Dihydroxy-2,3-dihydrobenzoate  (cytosol)
   Genes: SSED_RS04795
Subsystem: Biosynthesis of siderophore group nonribosomal peptides

1. Sulfate adenyltransferase
   H2O + ATP + GTP + Sulfate ⇌ Phosphate + PPi + GDP + H+ + APS  (cytosol)
   Genes: SSED_RS15685 and SSED_RS15680 and SSED_RS15545 and SSED_RS15550
2. O3-acetyl-L-serine:thiosulfate 2-amino-2-carboxyethyltransferase (reducing, L-cysteine-forming), EC 2.5.1.47, 2.5.1.49
   H2S2O3 + O-Acetyl-L-serine + trdrd → Acetate + H+ + Sulfite + L-Cysteine + trdox  (cytosol)
   Genes: SSED_RS08895 and SSED_RS03475
Subsystem: Cysteine Metabolism

1. S-ribosylhomocysteine lyase, EC 4.4.1.21
   S-Ribosylhomocysteine → Homocysteine + 4-5-dihydroxy-2-3-pentanedione  (cytosol)
   Genes: SSED_RS17925
Subsystem: S-adenosyl-L-methionine cycle I

1. sn-glycerol 3-phosphate:ubiquinone-8 oxidoreductase, EC 1.1.5.3, 1.1.99.5
   Glycerol-3-phosphate + Ubiquinone-8 → Glycerone-phosphate + Ubiquinol-8  (cytosol)
   Genes: SSED_RS04315
2. anaerobic glycerol-3-phosphate dehydrogenase, EC 1.1.5.3, 1.1.99.5
   Glycerol-3-phosphate + 2-Demethylmenaquinone 8 → Glycerone-phosphate + 2-Demethylmenaquinol 8  (cytosol)
   Genes: SSED_RS04315
Subsystem: glycerol-3-phosphate to cytochrome bo oxidase electron transfer

1. Lactose galactohydrolase, EC 3.2.1.108, 3.2.1.23
   H2O + LACT ⇌ D-Glucose + Galactose  (cytosol)
   Genes: SSED_RS20955
2. Acetyl-CoA:maltose O-acetyltransferase, EC 2.3.1.79
   Acetyl-CoA + Maltose → CoA + Acetyl-maltose  (cytosol)
   Genes: SSED_RS18375
Subsystem: Alternate Carbon Metabolism

1. D-arabinose-5-phosphate aldose-ketose-isomerase, EC 5.3.1.13
   D-Arabinose5-phosphate ⇌ D-Ribulose5-phosphate  (cytosol)
   Genes: SSED_RS03760
Subsystem: superpathway of (Kdo)2-lipid A biosynthesis

1. diphosphate phosphohydrolase, EC 3.6.1.1
   H2O + PPi → 2 Phosphate + H+  (cytosol)
   Genes: SSED_RS01915 and SSED_RS11355
Subsystem: (aminomethyl)phosphonate degradation

1. ATP:acetate phosphotransferase, EC 2.7.2.1, 2.7.2.15
   ATP + Acetate ⇌ ADP + Acetylphosphate  (cytosol)
   Genes: SSED_RS18530 and SSED_RS08820
2. acetyl-CoA:phosphate acetyltransferase, EC 2.3.1.8
   Phosphate + Acetyl-CoA ⇌ CoA + Acetylphosphate  (cytosol)
   Genes: SSED_RS18535 and SSED_RS08815
Subsystem: Taurine and hypotaurine metabolism

1. 1D-myo-Inositol 1-phosphate phosphohydrolase, EC 3.1.3.25
   H2O + Inositol 1-phosphate → Phosphate + L-Inositol  (cytosol)
   Genes: SSED_RS15015
2. 1D-myo-Inositol 4-phosphate phosphohydrolase, EC 3.1.3.25
   H2O + Inositol 4-phosphate → Phosphate + L-Inositol  (cytosol)
   Genes: SSED_RS15015
Subsystem: Inositol phosphate metabolism

1. dihydroorotic acid (menaquinone-8), EC 1.3.3.1
   S-Dihydroorotate + Menaquinone 8 → Orotate + Menaquinol 8  (cytosol)
   Genes: SSED_RS13010
Subsystem: Purine and Pyrimidine Biosynthesis

1. D-Fructose-1,6-bisphosphate 1-phosphohydrolase, EC 3.1.3.11
   H2O + D-fructose-1,6-bisphosphate → Phosphate + D-fructose-6-phosphate  (cytosol)
   Genes: SSED_RS04195
2. D-fructose-1,6-bisphosphate D-glyceraldehyde-3-phosphate-lyase (glycerone-phosphate-forming), EC 4.1.2.13
   D-fructose-1,6-bisphosphate ⇌ Glycerone-phosphate + Glyceraldehyde3-phosphate  (cytosol)
   Genes: SSED_RS04520
Subsystem: Methane metabolism

1. UDP-N-acetyl-D-mannosamine:N-acetyl-beta-D-glucosaminyldiphosphoundecaprenol beta-1,4-N-acetylmannosaminyltransferase, EC 2.4.1.187
   UDP-N-acetyl-D-mannosamine + Undecaprenyl diphospho N-acetyl-glucosamine ⇌ UDP + N-Acetyl-beta-D-mannosaminyl-1,4-N-acetyl-D- glucosaminyldiphosphoundecaprenol  (cytosol)
   Genes: SSED_RS15570
Subsystem: poly(ribitol phosphate) wall teichoic acid biosynthesis I (B. subtilis)

1. (5-Glutamyl)-peptide:amino-acid 5-glutamyltransferase, EC 2.3.2.2
   L-Glutamate + L-3-Cyanoalanine ⇌ H2O + gamma-Glutamyl-beta-cyanoalanine  (cytosol)
   Genes: SSED_RS04875 and SSED_RS14095
Subsystem: Cyanoamino acid metabolism

1. trans-hexaprenyltranstransferase, EC 2.5.1.-, 2.5.1.30
   Isopentenyldiphosphate + all-trans-Hexaprenyl diphosphate → PPi + H+ + all-trans-Heptaprenyl diphosphate  (cytosol)
   Genes: SSED_RS04900
Subsystem: Teichoic acid biosynthesis

1. acyl-CoA:sn-glycerol-3-phosphate 1-O-acyltransferase, EC 2.3.1.15
   Glycerol-3-phosphate + strcoa → CoA + 1-octadecanoyl-sn-glycerol 3-phosphate  (cytosol)
   Genes: SSED_RS01030 or (SSED_RS13785 and SSED_RS05540)
Subsystem: superpathway of phospholipid biosynthesis I (bacteria)

1. Undecaprenyl-diphospho-N-acetylmuramoyl-(N-acetylglucosamine)-, EC 6.3.1.2
   ATP + NH3 + Undecaprenyl-diphospho-N-acetylmuramoyl-(N-acetylglucosamine)-L-alanyl-D-glutamyl-L-lysyl-D-alanyl-D-alanine → ADP + Phosphate + H+ + Undecaprenyl-diphospho-N-acetylmuramoyl-(N-acetylglucosamine)-L-alanyl-D-glutaminyl-L-lysyl-D-alanyl-D-alanine  (cytosol)
   Genes: SSED_RS01515
Subsystem: Peptidoglycan Metabolism

1. UTP:alpha-D-glucose-1-phosphate uridylyltransferase, EC 2.7.7.9
   UTP + Glucose-1-phosphate ⇌ PPi + UDP-glucose  (cytosol)
   Genes: SSED_RS15395
2. 2,5-dioxopentanoate:NADP+ 5-oxidoreductase, EC 1.2.1.26, 1.2.1.3
   H2O + NADP + 2,5-Dioxopentanoate → NADPH + 2-Oxoglutarate + 2 H+  (cytosol)
   Genes: SSED_RS09090
Subsystem: Pentose and glucuronate interconversions

1. 5-Carboxymethyl-2-hydroxymuconate delta2,delta4-2-oxo,delta3-isomerase, EC 5.3.3.10
   5-Carboxymethyl-2-hydroxymuconate ⇌ 5-Carboxy-2-oxohept-3-enedioate  (cytosol)
   Genes: SSED_RS09515
Subsystem: Tyrosine metabolism

1. Superoxide:superoxide oxidoreductase, EC 1.15.1.1
   2 H+ + 2 O2- → O2 + H2O2  (cytosol)
   Genes: SSED_RS12800
Subsystem: superoxide radicals degradation

1. GTP 7,8-8,9-dihydrolase, EC 3.5.4.16
   H2O + GTP → Formate + H+ + 7,8-Dihydroneopterin 3'-triphosphate  (cytosol)
   Genes: SSED_RS01955
2. 1,4-dihydroxy-2-naphthoate octaprenyltransferase, EC 2.5.1.74
   1-4-Dihydroxy-2-naphthoate + Farnesylfarnesylgeraniol → CO2 + PPi + 2-Demethylmenaquinol 8  (cytosol)
Subsystem: superpathway of chorismate metabolism

1. fumarate reductase, EC 1.3.99.1
   Fumarate + Menaquinol 8 ⇌ Succinate + Menaquinone 8  (cytosol)
   Genes: (SSED_RS14720 and SSED_RS21435) or (SSED_RS20250 and SSED_RS14725 and SSED_RS03565 and SSED_RS01545 and SSED_RS14730 and SSED_RS14295) or (SSED_RS14715 and SSED_RS14720 and SSED_RS21430 and SSED_RS21435)
2. fumarate reductase, EC 1.3.99.1
   Fumarate + 2-Demethylmenaquinol 8 ⇌ Succinate + 2-Demethylmenaquinone 8  (cytosol)
   Genes: (SSED_RS14720 and SSED_RS21435) or (SSED_RS20250 and SSED_RS14725 and SSED_RS03565 and SSED_RS01545 and SSED_RS14730 and SSED_RS14295) or (SSED_RS14715 and SSED_RS14720 and SSED_RS21430 and SSED_RS21435)
Subsystem: Citric Acid Cycle

1. dTDP-4-amino-4,6-dideoxy-D-glucose:2-oxoglutarate aminotransferase, EC 2.6.1.33
   2-Oxoglutarate + dTDP-4-amino-4,6-dideoxy-D-glucose ⇌ L-Glutamate + dTDP-4-oxo-6-deoxy-D-glucose  (cytosol)
   Genes: SSED_RS15595
Subsystem: Polyketide sugar unit biosynthesis

1. NADH dehydrogenase (ubiquinone-8 & 3.5 protons), EC 1.6.5.3
   NADH [cytosol] + 4.5 H+ [cytosol] + Ubiquinone-8 [cytosol] ⇌ NAD [cytosol] + 3.5 H+ [extracellular space] + Ubiquinol-8 [cytosol]
   Genes: SSED_RS07240 and SSED_RS19185 and SSED_RS19175 and SSED_RS19170 and SSED_RS07235
Subsystem: Oxidoreduction of electron transfer metabolites

1. Farnesyl diphosphate:Isopentenyl diphosphate farnesyl cistransferase, EC 2.5.1.-
   Isopentenyldiphosphate + Farnesyldiphosphate → PPi + H+ + trans,trans,cis-Geranylgeranyl diphosphate  (cytosol)
   Genes: SSED_RS16535
Subsystem: rubber biosynthesis

1. L-tryptophan indole-lyase (deaminating; pyruvate-forming), EC 4.1.99.1
   H2O + L-Tryptophan → NH3 + Pyruvate + indol  (cytosol)
   Genes: SSED_RS20445
2. 3-(indol-3-yl)pyruvate carboxy-lyase [(2-indol-3-yl)acetaldehyde-forming], EC 4.1.1.43, 4.1.1.74
   H+ + Indolepyruvate → CO2 + Indoleacetaldehyde  (cytosol)
   Genes: SSED_RS00885
Subsystem: Tryptophan metabolism

1. heptosyltransferase I (LPS core synthesis), EC 2.4.-.-
   3 H+ + kdo2-lipid a + ADP-L-glycero-D-manno-heptose → ADP + heptosyl-kdo2-lipidA  (cytosol)
2. heptosyltransferase II (LPS core synthesis), EC 2.-.-.-
   ADP-L-glycero-D-manno-heptose + heptosyl-kdo2-lipidA ⇌ ADP + heptosyl-heptosyl-kdo2-lipidA  (cytosol)
   Genes: SSED_RS00575
Subsystem: Lipid A-core biosynthesis (E. coli K-12)

1. D-Amino acid dehydrogenase, EC 1.4.99.1
   H2O + FAD + H+ + D-Alanine ⇌ NH3 + Pyruvate + FADH2  (cytosol)
   Genes: SSED_RS18560
Subsystem: Alanine and Aspartate Metabolism

1. acyl-CoA dehydrogenase (hexadecanoyl-CoA)
   NADH + H+ + (2E)-Hexadecenoyl-CoA → NAD + Palmitoyl-CoA  (cytosol)
   Genes: SSED_RS10775 and SSED_RS10385
Subsystem: Lipids

1. rxn02527, EC 1.1.1.-
   NADH + H+ + Butanal ⇌ NAD + n-Butanol  (cytosol)
   Genes: SSED_RS01485
2. Acetoacetate:CoA ligase (AMP-forming), EC 6.2.1.16
   ATP + CoA + Acetoacetate → PPi + AMP + H+ + Acetoacetyl-CoA  (cytosol)
   Genes: SSED_RS08625 and SSED_RS07560 and SSED_RS01710 and SSED_RS16430 and SSED_RS19310 and SSED_RS11875 and SSED_RS23275 and SSED_RS13250
Subsystem: Butanoate metabolism

1. D-Fructose 1-phosphate D-glyceraldehyde-3-phosphate-lyase, EC 4.1.2.13
   D-fructose-1-phosphate ⇌ Glycerone-phosphate + D-Glyceraldehyde  (cytosol)
   Genes: SSED_RS04520
Subsystem: Fructose and mannose metabolism

1. rxn11040, EC 1.1.1.343, 1.1.1.44
   NAD + 6-Phospho-D-gluconate ⇌ NADH + CO2 + D-Ribulose5-phosphate  (cytosol)
   Genes: SSED_RS07570
Subsystem: heterolactic fermentation

1. F(1)-ATPase, EC 3.6.3.14, 7.1.2.2
   ADP [cytosol] + Phosphate [cytosol] + 4 H+ [extracellular space] ⇌ H2O [cytosol] + ATP [cytosol] + 3 H+ [cytosol]
   Genes: SSED_RS23450 and SSED_RS23445 and SSED_RS23465 and SSED_RS23455 and SSED_RS23460
Subsystem: ATP biosynthesis

1. S-adenosyl-L-methionine:uroporphyrinogen-III C-methyltransferase, EC 2.1.1.107
   S-Adenosyl-L-methionine + UroporphyrinogenIII ⇌ S-Adenosyl-homocysteine + H+ + Precorrin 1  (cytosol)
   Genes: SSED_RS23635 and SSED_RS19845 and SSED_RS14485
2. S-adenosyl-L-methionine:precorrin-1 C-methyltransferase, EC 2.1.1.107
   S-Adenosyl-L-methionine + Precorrin 1 ⇌ S-Adenosyl-homocysteine + Precorrin 2  (cytosol)
   Genes: SSED_RS23635 and SSED_RS19845 and SSED_RS14485
Subsystem: adenosylcobalamin biosynthesis II (aerobic)

1. alanine racemase, EC 5.1.1.1
   L-Alanine ⇌ D-Alanine  (cytosol)
   Genes: SSED_RS03925
2. D-AlanineD-Alanine ligase (ADP-forming), EC 6.3.2.4
   ATP + 2 D-Alanine → ADP + Phosphate + H+ + Ala-Ala  (cytosol)
Subsystem: D-Alanine metabolism

1. D-lactate dehydrogenase, EC 1.1.-.-, 1.1.2.4, 1.1.5.-
   D-Lactate + Ubiquinone-8 → Pyruvate + Ubiquinol-8  (cytosol)
   Genes: SSED_RS04260
Subsystem: superpathway of methylglyoxal degradation

1. dihydronicotinamide adenine dinucleotide-coenzyme Q reductase, EC 1.6.5.2, 1.6.5.3, 1.6.5.9
   NADH + H+ + Ubiquinone-8 → NAD + Ubiquinol-8  (cytosol)
   Genes: SSED_RS22065 and SSED_RS06440
2. fumarate reductase complex (i.e. FRD, involved in anaerobic respiration, repressed in aerobic respiration), EC 1.3.5.1, 1.3.99.1
   Succinate + Ubiquinone-8 ⇌ Fumarate + Ubiquinol-8  (cytosol)
   Genes: (SSED_RS14720 and SSED_RS21435) or (SSED_RS20250 and SSED_RS14725 and SSED_RS03565 and SSED_RS01545 and SSED_RS14730 and SSED_RS14295) or (SSED_RS14715 and SSED_RS14720 and SSED_RS21430 and SSED_RS21435)
Subsystem: aerobic respiration I (cytochrome c)

1. (S)-3-hydroxy-3-methylglutaryl-CoA acetoacetate-lyase (acetyl-CoA-forming), EC 4.1.3.4
   HMG-CoA ⇌ Acetyl-CoA + Acetoacetate  (cytosol)
   Genes: SSED_RS07530
2. succinyl-CoA:acetoacetate CoA-transferase, EC 2.8.3.5
   Succinyl-CoA + Acetoacetate ⇌ Succinate + Acetoacetyl-CoA  (cytosol)
   Genes: SSED_RS07520 or SSED_RS07525
Subsystem: Synthesis and degradation of ketone bodies

1. acetyl-CoA:acetoin O-acetyltransferase, EC 2.3.1.190
   NAD + CoA + ACTN ⇌ NADH + Acetyl-CoA + H+ + Acetaldehyde  (cytosol)
   Genes: SSED_RS11375
Subsystem: acetoin degradation

1. geranylgeranyl-diphosphate:isopentenyl-diphosphate transtransferase, EC 2.5.1.81
   Isopentenyldiphosphate + Geranylgeranyl diphosphate → PPi + H+ + pendp  (cytosol)
   Genes: SSED_RS04900
Subsystem: ophiobolin F biosynthesis

1. UDP-N-acetyl-D-glucosamine:undecaprenyl-phosphate N-acetyl-D-glucosamine phosphotransferase, EC 2.7.8.33
   UDP-N-acetylglucosamine + Undecaprenylphosphate ⇌ UMP + Undecaprenyl diphospho N-acetyl-glucosamine  (cytosol)
   Genes: SSED_RS15890
Subsystem: enterobacterial common antigen biosynthesis

1. Carnityl-CoA dehydratse, EC 4.2.1.-, 4.2.1.149
   Carnitinyl-CoA ⇌ H2O + crotonobetainyl-CoA  (cytosol)
   Genes: SSED_RS16880
2. Carnitine/butyrobetaine antiporter
   Carnitine [extracellular space] + gamma-butyrobetaine [cytosol] ⇌ Carnitine [cytosol] + gamma-butyrobetaine [extracellular space]
   Genes: SSED_RS16900
Subsystem: L-carnitine degradation I

1. PPTT, EC 2.5.1.-, 2.5.1.33
   Isopentenyldiphosphate + pendp → PPi + H+ + all-trans-Hexaprenyl diphosphate  (cytosol)
   Genes: SSED_RS04900
Subsystem: Quinone Biosynthesis

1. ATP:selenide, water phosphotransferase, EC 2.7.9.3
   H2O + ATP + Selenide ⇌ Phosphate + AMP + 2 H+ + Selenophosphate  (cytosol)
   Genes: SSED_RS22665
Subsystem: Selenocompound metabolism

1. trans-2-hexenoyl-CoA  reductase (NAD+), EC 1.3.1.44
   NADH + H+ + (2E)-Hexenoyl-CoA → NAD + Hexanoyl-CoA  (cytosol)
   Genes: SSED_RS10775 and SSED_RS10385
Subsystem: pyruvate fermentation to hexanol (engineered)

1. acyl-coenzyme A ligase, EC 6.2.1.3
   ATP + CoA + ocdca → PPi + AMP + H+ + strcoa  (cytosol)
   Genes: SSED_RS08625 and SSED_RS01710 and SSED_RS16430 and SSED_RS19310 and SSED_RS11875 and SSED_RS23275 and SSED_RS13250
2. acyl-coenzyme A ligase, EC 6.2.1.3
   ATP + CoA + Myristic acid → PPi + AMP + H+ + Myristoyl-CoA  (cytosol)
   Genes: SSED_RS08625 and SSED_RS01710 and SSED_RS16430 and SSED_RS19310 and SSED_RS11875 and SSED_RS23275 and SSED_RS13250
Subsystem: long-chain fatty acid activation

1. O-Succinyl-L-homoserine succinate-lyase (adding cysteine), EC 2.5.1.48
   Succinate + H+ + Cystathionine ⇌ L-Cysteine + O-Succinyl-L-homoserine  (cytosol)
   Genes: SSED_RS21070
Subsystem: Methionine and cysteine metabolism

1. isobutyryl-CoA dehydrogenase, EC 1.3.8.-
   FADH2 + Methacrylyl-CoA → FAD + H+ + Isobutyryl-CoA  (cytosol)
   Genes: SSED_RS07640
Subsystem: L-valine degradation I

1. 3-Hydroxy-2-methylpropanoate:NAD+ oxidoreductase, EC 1.1.1.31
   NAD + 3-Hydroxyisobutyrate ⇌ NADH + H+ + 3-Oxo-2-methylpropanoate  (cytosol)
   Genes: SSED_RS07655 or (SSED_RS00115 and SSED_RS08445)
Subsystem: Valine, leucine, and isoleucine metabolism

1. 2-oxoglutarate synthase (rev), EC 1.2.7.3
   CO2 + H+ + Succinyl-CoA + Reducedferredoxin ⇌ CoA + 2-Oxoglutarate + Oxidizedferredoxin  (cytosol)
   Genes: SSED_RS05490 or SSED_RS05495
Subsystem: Central Metabolism

1. Succinate:(acceptor) oxidoreductase, EC 1.3.99.1
   Fumarate + FADH2 → FAD + Succinate + H+  (cytosol)
   Genes: SSED_RS14730 or SSED_RS14725 or (SSED_RS14715 and SSED_RS14720 and SSED_RS21430 and SSED_RS21435) or (SSED_RS03565 and SSED_RS01545 and SSED_RS20250 and SSED_RS14295)
Subsystem: Carbon fixation pathways in prokaryotes

1. 2-Oxoglutarate dehydrogenase complex, EC 1.2.1.M9, 1.2.4.2, 1.8.1.4
   NAD + CoA + 2-Oxoglutarate ⇌ NADH + CO2 + Succinyl-CoA  (cytosol)
   Genes: SSED_RS14710 or SSED_RS14705
Subsystem: superpathway of cytosolic glycolysis (plants), pyruvate dehydrogenase and TCA cycle

1. potassium transport out via proton antiport, EC 2.A.37.-.-
   H+ [extracellular space] + K+ [cytosol] ⇌ H+ [cytosol] + K+ [extracellular space]
   Genes: (SSED_RS00130 and SSED_RS00155) or SSED_RS19555 or SSED_RS00160
Subsystem: Channel-type facilitator

1. adenylate kinase (Inorganic triphosphate)
   AMP + Triphosphate ⇌ ADP + PPi  (cytosol)
   Genes: SSED_RS01920 and SSED_RS14880
Subsystem: Nucleotide Metabolism

1. 4-Nitrophenyl phosphate phosphohydrolase, EC 3.1.3.1, 3.1.3.2, 3.1.3.41
   H2O + 4-Nitrophenyl phosphate → Phosphate + PNP  (cytosol)
   Genes: SSED_RS20735 and SSED_RS05645 and SSED_RS06425 and SSED_RS06420
Subsystem: Aminobenzoate degradation

1. (S)-dihydroorotate:quinone oxidoreductase, EC 1.3.3.1, 1.3.5.2
   S-Dihydroorotate + Ubiquinone-8 → Orotate + Ubiquinol-8  (cytosol)
   Genes: SSED_RS13010
Subsystem: superpathway of histidine, purine, and pyrimidine biosynthesis

1. Potassium uptake, EC 1.A.1.-.-
   K+ [extracellular space] ⇌ K+ [cytosol]
   Genes: SSED_RS03185 and SSED_RS02410 and SSED_RS04040
Subsystem: Transport, Outer Membrane Porin

1. Ferredoxin:NADP+ oxidoreductase, EC 1.18.1.2
   NADP + H+ + Reducedferredoxin ⇌ NADPH + Oxidizedferredoxin  (cytosol)
   Genes: SSED_RS04850
Subsystem: Respiration

1. pyruvate carboxy-lyase (acetaldehyde-forming), EC 4.1.1.1
   Pyruvate + H+ ⇌ CO2 + Acetaldehyde  (cytosol)
   Genes: SSED_RS00885
Subsystem: pyruvate fermentation to ethanol II

1. glycinamide ribonucleotide transformylase, EC 2.1.2.-
   ATP + Formate + GAR → ADP + Phosphate + H+ + N-Formyl-GAR  (cytosol)
   Genes: SSED_RS05000
Subsystem: superpathway of purine nucleotides de novo biosynthesis II

1. 4-Carboxymethylbut-3-en-4-olide enol-lactonohydrolase, EC 3.1.1.24
   H2O + 3-oxoadipate-enol-lactone → H+ + 3-Oxoadipate  (cytosol)
   Genes: SSED_RS12670
Subsystem: Benzoate degradation

1. D-glucose-6-phosphate:NADP+ 1-oxidoreductase, EC 1.1.1.363, 1.1.1.49
   NADP + D-glucose-6-phosphate ⇌ NADPH + H+ + 6-phospho-D-glucono-1-5-lactone  (cytosol)
   Genes: SSED_RS10790
Subsystem: pentose phosphate pathway (oxidative branch) I

1. fatty-acid--CoA ligase (octadecenoate)
   ATP + CoA + octadecenoate → PPi + AMP + Octadecenoyl-CoA  (cytosol)
   Genes: SSED_RS08625 and SSED_RS01710 and SSED_RS16430 and SSED_RS19310 and SSED_RS11875 and SSED_RS23275 and SSED_RS13250
Subsystem: Fatty acid activation

1. b-ketoacyl synthetase (n-C18:1)
   15 NADPH + Acetyl-CoA + 22 H+ + 8 Malonyl-CoA → 7 H2O + 15 NADP + 9 CoA + 8 CO2 + octadecenoate  (cytosol)
Subsystem: Fatty acid synthesis

1. L-Aspartate-4-semialdehyde hydro-lyase (adding pyruvate and cyclizing), EC 4.2.1.52
   Pyruvate + L-Aspartate4-semialdehyde → 2 H2O + H+ + Dihydrodipicolinate  (cytosol)
Subsystem: L-lysine biosynthesis I